NP_bin_50_pep (JianfengLiu1/Biohydrogen_GEMs_iMeta): Transport
Organism: an organism or community that the file does not name
48 reactions and 17 genes.
The model file names no subsystems; reactions are grouped by the subsystem or pathway that their identifiers have in BiGG, VMH, KEGG or MetaCyc, so a group may be only a fragment of its pathway.

reaction | equation | compartment | EC | gene rule | PMID
ACt2r_1: Acetate reversible transport via proton symport | Acetate [cytosol] + H+ [extracellular space] -> Acetate [extracellular space] + H+ [cytosol] | several | - | - | -
ALAabc: L-alanine transport via ABC system | L-Alanine [extracellular space] + ATP [cytosol] + H2O [cytosol] -> ADP [cytosol] + L-Alanine [cytosol] + H+ [cytosol] + Phosphate [cytosol] | several | - | NP_bin_50_GM000601 or NP_bin_50_GM000602 | -
ASPabc: L-aspartate transport via ABC system | L-Aspartate [extracellular space] + ATP [cytosol] + H2O [cytosol] -> ADP [cytosol] + L-Aspartate [cytosol] + H+ [cytosol] + Phosphate [cytosol] | several | 3.6.3.21 | NP_bin_50_GM000601 or NP_bin_50_GM000602 or (NP_bin_50_GM000601 and NP_bin_50_GM000602) | -
CITt3: Citrate transport out via proton antiport | Citrate [cytosol] + H+ [extracellular space] -> Citrate [extracellular space] + H+ [cytosol] | several | - | - | -
CYSGLYt2ir: Cys Gly transport in via symport | Cys Gly [extracellular space] + H+ [extracellular space] -> Cys Gly [cytosol] + H+ [cytosol] | several | - | - | -
CYSabc: L-cysteine transport via ABC system | ATP [cytosol] + L-Cysteine [extracellular space] + H2O [cytosol] -> ADP [cytosol] + L-Cysteine [cytosol] + H+ [cytosol] + Phosphate [cytosol] | several | 3.6.3.21 | NP_bin_50_GM000601 or NP_bin_50_GM000602 | -
DRIBt2: Deoxyribose transport in via proton symporter | Deoxyribose [extracellular space] + H+ [extracellular space] -> Deoxyribose [cytosol] + H+ [cytosol] | several | - | - | -
FOLt: Folate transport via proton simport | Folate [extracellular space] + H+ [extracellular space] -> Folate [cytosol] + H+ [cytosol] | several | - | - | -
GALMAN6abc: Galactomannan transport via ABC system | ATP [cytosol] + Galactomannan(n=6 repeat units mannose, alpha-1,4 man) [extracellular space] + H2O [cytosol] -> ADP [cytosol] + Galactomannan(n=6 repeat units mannose, alpha-1,4 man) [cytosol] + H+ [cytosol] + Phosphate [cytosol] | several | - | - | -
GALpts: Galactose transport via PTS | D-Galactose [extracellular space] + Phosphoenolpyruvate [cytosol] <-> D-Galactose 6-phosphate [cytosol] + Pyruvate [cytosol] | several | - | - | -
GLNabc: L-glutamine transport via ABC system | ATP [cytosol] + L-Glutamine [extracellular space] + H2O [cytosol] -> ADP [cytosol] + L-Glutamine [cytosol] + H+ [cytosol] + Phosphate [cytosol] | several | 3.6.3.21 | NP_bin_50_GM000601 or NP_bin_50_GM000602 | -
GLUCAN2abc: Glucan transport via ATP transporter | ATP [cytosol] + Beta-1,3/1,4-glucan (Barley, n=6, Glc beta1->3,4 Glc) [extracellular space] + H2O [cytosol] -> ADP [cytosol] + Beta-1,3/1,4-glucan (Barley, n=6, Glc beta1->3,4 Glc) [cytosol] + H+ [cytosol] + Phosphate [cytosol] | several | - | - | -
GLUCANabc: Glucan transport via ATP transporter | ATP [cytosol] + Beta-1,3/1,4-glucan (Barley, n=4, Glc beta1->3,4 Glc) [extracellular space] + H2O [cytosol] -> ADP [cytosol] + Beta-1,3/1,4-glucan (Barley, n=4, Glc beta1->3,4 Glc) [cytosol] + H+ [cytosol] + Phosphate [cytosol] | several | - | - | -
GLUabc: L-glutamate transport via ABC system | ATP [cytosol] + L-Glutamate [extracellular space] + H2O [cytosol] -> ADP [cytosol] + L-Glutamate [cytosol] + H+ [cytosol] + Phosphate [cytosol] | several | 3.6.3.21 | NP_bin_50_GM000601 or NP_bin_50_GM000602 or (NP_bin_50_GM000601 and NP_bin_50_GM000602) | -
GTHRDt2_1: Glutathione transport | ATP [cytosol] + Reduced glutathione [extracellular space] + H2O [cytosol] -> ADP [cytosol] + Reduced glutathione [cytosol] + H+ [cytosol] + Phosphate [cytosol] | several | - | NP_bin_50_GM000602 | -
H2St1: H2s transport (diffusion) | Hydrogen sulfide [cytosol] <-> Hydrogen sulfide [extracellular space] | several | - | none (spontaneous) | -
HISabc: L-histidine transport via ABC system | ATP [cytosol] + H2O [cytosol] + L-Histidine [extracellular space] -> ADP [cytosol] + H+ [cytosol] + L-Histidine [cytosol] + Phosphate [cytosol] | several | 3.6.3.21 | NP_bin_50_GM000601 or NP_bin_50_GM000602 | -
ILEabc: L-isoleucine transport via ABC system | ATP [cytosol] + H2O [cytosol] + L-Isoleucine [extracellular space] -> ADP [cytosol] + H+ [cytosol] + L-Isoleucine [cytosol] + Phosphate [cytosol] | several | - | NP_bin_50_GM000601 or NP_bin_50_GM000602 | -
LEUabc: L-leucine transport via ABC system | ATP [cytosol] + H2O [cytosol] + L-Leucine [extracellular space] -> ADP [cytosol] + H+ [cytosol] + L-Leucine [cytosol] + Phosphate [cytosol] | several | - | NP_bin_50_GM000601 or NP_bin_50_GM000602 | -
LIPOPBt: Lipoate transport via proton symport | H+ [extracellular space] + Lipoate [extracellular space] -> H+ [cytosol] + Lipoate [cytosol] | several | - | NP_bin_50_GM000117 | -
LMN2abc: Laminoribiose transport via ABC-transporter | ATP [cytosol] + H2O [cytosol] + Laminaribiose [extracellular space] -> ADP [cytosol] + H+ [cytosol] + Laminaribiose [cytosol] + Phosphate [cytosol] | several | - | - | -
MALTHXabc: Maltohexaose transport via ABC system | ATP [cytosol] + H2O [cytosol] + Maltohexaose [extracellular space] -> ADP [cytosol] + H+ [cytosol] + Maltohexaose [cytosol] + Phosphate [cytosol] | several | - | NP_bin_50_GM001140 | -
MALTTRabc: Maltotriose transport via ABC system | ATP [cytosol] + H2O [cytosol] + Maltotriose [extracellular space] -> ADP [cytosol] + H+ [cytosol] + Maltotriose [cytosol] + Phosphate [cytosol] | several | 3.6.3 | NP_bin_50_GM001140 | -
MALTabc: Maltose transport via ABC system | ATP [cytosol] + H2O [cytosol] + Maltose [extracellular space] -> ADP [cytosol] + H+ [cytosol] + Maltose [cytosol] + Phosphate [cytosol] | several | 3.6.3.19 | NP_bin_50_GM001140 | -
MANTTRabc: Mannotetraose transport via ABC transporter | ATP [cytosol] + H2O [cytosol] + Mannotetraose [extracellular space] -> ADP [cytosol] + H+ [cytosol] + Mannotetraose [cytosol] + Phosphate [cytosol] | several | - | - | -
METabc: L-methionine transport via ABC system | ATP [cytosol] + H2O [cytosol] + L-Methionine [extracellular space] -> ADP [cytosol] + H+ [cytosol] + L-Methionine [cytosol] + Phosphate [cytosol] | several | - | NP_bin_50_GM000601 or NP_bin_50_GM000602 or NP_bin_50_GM001136 | -
MGt5: Magnesium transport in/out via permease (no H+) | Magnesium [cytosol] <-> Magnesium [extracellular space] | several | - | NP_bin_50_GM000684 or NP_bin_50_GM001276 | -
MNabc: Manganese transport via ABC system | ATP [cytosol] + H2O [cytosol] + Manganese [extracellular space] -> ADP [cytosol] + H+ [cytosol] + Manganese [cytosol] + Phosphate [cytosol] | several | 3.6.3.35 | NP_bin_50_GM000529 and NP_bin_50_GM000530 and NP_bin_50_GM000531 | -
PPANA: Inorganic diphosphatase (sodium translocation) | H2O [cytosol] + Sodium [cytosol] + Diphosphate [cytosol] -> H+ [cytosol] + Sodium [extracellular space] + 2 Phosphate [cytosol] | several | - | NP_bin_50_GM000890 | -
PROabc: L-proline transport via ABC system | ATP [cytosol] + H2O [cytosol] + L-Proline [extracellular space] -> ADP [cytosol] + H+ [cytosol] + Phosphate [cytosol] + L-Proline [cytosol] | several | - | NP_bin_50_GM000601 or NP_bin_50_GM000602 or NP_bin_50_GM001231 | -
RIBFLVt2: Riboflavin transport in via proton symport | H+ [extracellular space] + Riboflavin C17H20N4O6 [extracellular space] -> H+ [cytosol] + Riboflavin C17H20N4O6 [cytosol] | several | - | - | -
RNAMtpp: Nicotinamide riboside transport | N Ribosylnicotinamide [periplasm] -> N Ribosylnicotinamide [cytosol] | several | - | - | -
St: Sulfur diffusion | Sulfur [extracellular space] <-> Sulfur [cytosol] | several | - | none (spontaneous) | -
VALabc: L-valine transport via ABC system | ATP [cytosol] + H2O [cytosol] + L-Valine [extracellular space] -> ADP [cytosol] + H+ [cytosol] + Phosphate [cytosol] + L-Valine [cytosol] | several | - | NP_bin_50_GM000601 or NP_bin_50_GM000602 | -
XYL3abc: Xylotriose ABC transport | ATP [cytosol] + H2O [cytosol] + Xylotriose [extracellular space] -> ADP [cytosol] + H+ [cytosol] + Phosphate [cytosol] + Xylotriose [cytosol] | several | - | - | -
XYLBabc: Xylobiose ABC transport | ATP [cytosol] + H2O [cytosol] + Xylobiose [extracellular space] -> ADP [cytosol] + H+ [cytosol] + Phosphate [cytosol] + Xylobiose [cytosol] | several | - | - | -
ACTNabc: Acetoin transport via ABC system | R Acetoin [extracellular space] + ATP [cytosol] + H2O [cytosol] -> R Acetoin [cytosol] + ADP [cytosol] + H+ [cytosol] + Phosphate [cytosol] | several | - | NP_bin_50_GM000041 | -
ACTNabc1: Acetoin efflux  via ABC system | R Acetoin [cytosol] + ATP [cytosol] + H2O [cytosol] -> R Acetoin [extracellular space] + ADP [cytosol] + H+ [cytosol] + Phosphate [cytosol] | several | - | NP_bin_50_GM000041 | -
COBALTt5: Cobalt (Co+2) transport via diffusion (extracellular to cytoplasm) | Co2+ [cytosol] <-> Co2+ [extracellular space] | several | - | NP_bin_50_GM001276 | -
COabc: Cobalt transport via ABC system | ATP [cytosol] + Co2+ [extracellular space] + H2O [cytosol] -> ADP [cytosol] + Co2+ [cytosol] + H+ [cytosol] + Phosphate [cytosol] | several | - | NP_bin_50_GM000436 or (NP_bin_50_GM000822 and NP_bin_50_GM000823 and NP_bin_50_GM000824) | -
METDabc: D-methionine transport via ABC system | ATP [cytosol] + H2O [cytosol] + D-Methionine [extracellular space] -> ADP [cytosol] + H+ [cytosol] + D-Methionine [cytosol] + Phosphate [cytosol] | several | - | NP_bin_50_GM001136 | -
METte: Methionine antiporter | H+ [extracellular space] + D-Methionine [cytosol] -> H+ [cytosol] + D-Methionine [extracellular space] | several | - | - | -
ZN2t4: Zinc transport out via antiport | H+ [extracellular space] + Potassium [extracellular space] + Zinc [cytosol] -> H+ [cytosol] + Potassium [cytosol] + Zinc [extracellular space] | several | - | - | -
ZNabc: Zinc transport via ABC system | ATP [cytosol] + H2O [cytosol] + Zinc [extracellular space] -> ADP [cytosol] + H+ [cytosol] + Phosphate [cytosol] + Zinc [cytosol] | several | 3.6.3.5 | NP_bin_50_GM000529 and NP_bin_50_GM000530 and NP_bin_50_GM000531 | -
Boundary reactions, extracellular space, both ways: Coenzyme A; Chloride; D-Fructose 6-phosphate.
Boundary reactions, extracellular space, leaves the system: N Ribosylnicotinamide.